Metabolic pathways - Kosakonia sp. SMBL-WEM22 (part 4 of 9)
KEGG pathway kob01100
Organism: Kosakonia sp. SMBL-WEM22 (Prokaryotes > Bacteria > Enterobacteria > Kosakonia)
Genes are placed on KEGG's reference pathway by orthology. The organism may not use every step.

## Lycopene biosynthesis, geranylgeranyl-PP => lycopene (module M00097, complete in this genome)
(12) all-trans-Neurosporene <=> Lycopene. all-trans-Neurosporene + Reduced acceptor + Oxygen <=> Lycopene + Acceptor + 2 H2O (R04800, EC 1.3.99.26, 1.3.99.31). Catalysed by phytoene desaturase: HF650_09540.

## Und-P-alpha-L-Ara4N biosynthesis, UDP-Glc => UDP-L-Ara4FN => Und-P-alpha-L-Ara4N (module M00761, complete in this genome)
(1) UDP-glucose <=> UDP-glucuronate. UDP-glucose + H2O + 2 NAD+ <=> UDP-glucuronate + 2 NADH + 2 H+ (R00286, EC 1.1.1.22). Catalysed by UDPglucose 6-dehydrogenase: ugd (HF650_15215).
(2) UDP-glucuronate <=> UDP-L-Ara4O. UDP-glucuronate + NAD+ <=> UDP-L-Ara4O + CO2 + NADH + H+ (R07658, EC 1.1.1.305). Catalysed by UDP-4-amino-4-deoxy-L-arabinose formyltransferase / UDP-glucuronic acid dehydrogenase (UDP-4-keto-hexauronic acid decarboxylating): arnA (HF650_22355).
(3) UDP-L-Ara4O <=> UDP-L-Ara4N. UDP-L-Ara4O + L-Glutamate <=> UDP-L-Ara4N + 2-Oxoglutarate (R07659, EC 2.6.1.87). Catalysed by UDP-4-amino-4-deoxy-L-arabinose-oxoglutarate aminotransferase: arnB (HF650_22365).
(4) UDP-L-Ara4N <=> UDP-L-Ara4FN. 10-Formyltetrahydrofolate + UDP-L-Ara4N <=> Tetrahydrofolate + UDP-L-Ara4FN (R07660, EC 2.1.2.13). Catalysed by UDP-4-amino-4-deoxy-L-arabinose formyltransferase / UDP-glucuronic acid dehydrogenase (UDP-4-keto-hexauronic acid decarboxylating): arnA.
(5) UDP-L-Ara4FN <=> Undecaprenyl phosphate alpha-L-Ara4FN. UDP-L-Ara4FN + di-trans,poly-cis-Undecaprenyl phosphate <=> Undecaprenyl phosphate alpha-L-Ara4FN + UDP (R07661, EC 2.4.2.53). Catalysed by undecaprenyl-phosphate 4-deoxy-4-formamido-L-arabinose transferase: arnC (HF650_22360).
(6) Undecaprenyl phosphate alpha-L-Ara4FN <=> Undecaprenyl phosphate alpha-L-Ara4N. Undecaprenyl phosphate alpha-L-Ara4FN + H2O <=> Undecaprenyl phosphate alpha-L-Ara4N + Formate (R07662, EC 3.5.1.-). Catalysed by undecaprenyl phosphate-alpha-L-ara4FN deformylase: HF650_22350.

## Trehalose biosynthesis, D-glucose-1P => trehalose (module M00565, complete in this genome)
(1) D-Glucose 1-phosphate <=> ADP-glucose. ATP + D-Glucose 1-phosphate <=> Diphosphate + ADP-glucose (R00948, EC 2.7.7.27). Catalysed by glucose-1-phosphate adenylyltransferase: glgC (HF650_01855).
(2) ADP-glucose <=> Amylose. ADP-glucose + Amylose <=> ADP + Amylose (R02421, EC 2.4.1.21). Catalysed by starch synthase: glgA (HF650_01860).
(3) Amylose <=> Starch (R02110, EC 2.4.1.18). Catalysed by 1,4-alpha-glucan branching enzyme: glgB (HF650_01845).
(4) Starch <=> Maltodextrin. Starch + n H2O <=> (n+1) Maltodextrin (R11261, EC 3.2.1.68). Catalysed by isoamylase: glgX (HF650_11585).
(5) Maltodextrin <=> 1-alpha-D-[(1->4)-alpha-D-Glucosyl](n-1)-alpha-D-glucopyranoside (R01824, EC 5.4.99.15). Catalysed by (1->4)-alpha-D-glucan 1-alpha-D-glucosylmutase: treY (HF650_11590).
(6) 1-alpha-D-[(1->4)-alpha-D-Glucosyl](n-1)-alpha-D-glucopyranoside <=> alpha,alpha-Trehalose. 1-alpha-D-[(1->4)-alpha-D-Glucosyl](n-1)-alpha-D-glucopyranoside + H2O <=> alpha,alpha-Trehalose + Maltodextrin (R11256, EC 3.2.1.141). Catalysed by maltooligosyltrehalose trehalohydrolase: treZ (HF650_11595).

## Pyrimidine deoxyribonucleotide biosynthesis, UDP => dTTP (module M00938, complete in this genome)
(1) UDP <=> dUDP. Reaction R02018 (nrdA, nrdE, nrdB, nrdF), as in step 7 of module M00053.
(2) dUDP <=> dUTP. Reaction R02331 (ndk), as in step 8 of module M00053.
(3) dUTP <=> dUMP. dUTP + H2O <=> dUMP + Diphosphate (R02100, EC 3.6.1.23). Catalysed by dUTP diphosphatase: dut (HF650_00570).
(4) dUMP <=> dTMP. dUMP + 5,10-Methylenetetrahydrofolate <=> Dihydrofolate + dTMP (R02101, EC 2.1.1.45). Catalysed by thymidylate synthase: HF650_14925, thyA (HF650_19480).
(5) dTMP <=> dTDP. ATP + dTMP <=> ADP + dTDP (R02094, EC 2.7.4.9). Catalysed by dTMP kinase: HF650_09405.
(6) dTDP <=> dTTP. ATP + dTDP <=> ADP + dTTP (R02093, EC 2.7.4.6). Catalysed by nucleoside-diphosphate kinase: ndk.

## Adenine ribonucleotide degradation, AMP => Urate (module M00958, complete in this genome)
(1) AMP <=> IMP. Reaction R00181. No gene is listed for this step.
(2) IMP <=> Inosine. IMP + H2O <=> Inosine + Orthophosphate (R01126, EC 3.1.3.5, 3.1.3.-). Catalysed by 5'-nucleotidase: HF650_07160; 5'/3'-nucleotidase: HF650_15700, surE (HF650_19325); 5'-nucleotidase / UDP-sugar diphosphatase: HF650_01905, HF650_06035; GMP/IMP 5'-nucleotidase: yrfG (HF650_22045).
(3) From the substrate of step 1: AMP <=> Adenosine. AMP + H2O <=> Adenosine + Orthophosphate (R00183, EC 3.1.3.5). Catalysed by 5'-nucleotidase: HF650_07160; 5'/3'-nucleotidase: HF650_15700, surE; 5'-nucleotidase / UDP-sugar diphosphatase: HF650_01905, HF650_06035.
(4) Adenosine <=> Inosine. Adenosine + H2O <=> Inosine + Ammonia (R01560, EC 3.5.4.4). Catalysed by adenosine deaminase: add (HF650_10675); purine-nucleoside/S-methyl-5'-thioadenosine phosphorylase / adenosine deaminase: pgeF.
(5) Inosine <=> Hypoxanthine. Inosine + Orthophosphate <=> Hypoxanthine + alpha-D-Ribose 1-phosphate (R01863, EC 2.4.2.1). Catalysed by purine-nucleoside phosphorylase: deoD (HF650_03785); purine-nucleoside/S-methyl-5'-thioadenosine phosphorylase / adenosine deaminase: pgeF; purine/pyrimidine-nucleoside phosphorylase: ppnP (HF650_05380).
(6) Hypoxanthine <=> Xanthine. Hypoxanthine + NAD+ + H2O <=> Xanthine + NADH + H+ (R01768, EC 1.17.1.4). Catalysed by xanthine dehydrogenase YagR molybdenum-binding subunit: HF650_05190; xanthine dehydrogenase YagS FAD-binding subunit: HF650_05195; xanthine dehydrogenase YagT iron-sulfur-binding subunit: paoA (HF650_05200).
(7) Xanthine <=> Urate. Xanthine + NAD+ + H2O <=> Urate + NADH + H+ (R02103, EC 1.17.1.4). Catalysed by xanthine dehydrogenase YagR molybdenum-binding subunit: HF650_05190; xanthine dehydrogenase YagS FAD-binding subunit: HF650_05195; xanthine dehydrogenase YagT iron-sulfur-binding subunit: paoA.

## Ornithine biosynthesis, glutamate => ornithine (module M00028, complete in this genome)
(1) L-Glutamate <=> N-Acetyl-L-glutamate. Acetyl-CoA + L-Glutamate <=> CoA + N-Acetyl-L-glutamate (R00259, EC 2.3.1.1). Catalysed by amino-acid N-acetyltransferase: argA (HF650_19435).
(2) N-Acetyl-L-glutamate <=> N-Acetyl-L-glutamate 5-phosphate. ATP + N-Acetyl-L-glutamate <=> ADP + N-Acetyl-L-glutamate 5-phosphate (R02649, EC 2.7.2.8). Catalysed by acetylglutamate kinase: argB (HF650_23650).
(3) N-Acetyl-L-glutamate 5-phosphate <=> N-Acetyl-L-glutamate 5-semialdehyde. N-Acetyl-L-glutamate 5-semialdehyde + Orthophosphate + NADP+ <=> N-Acetyl-L-glutamate 5-phosphate + NADPH + H+ (R03443, EC 1.2.1.38). Catalysed by N-acetyl-gamma-glutamyl-phosphate reductase: argC (HF650_23655).
(4) N-Acetyl-L-glutamate 5-semialdehyde <=> N-Acetylornithine. N-Acetylornithine + 2-Oxoglutarate <=> N-Acetyl-L-glutamate 5-semialdehyde + L-Glutamate (R02283, EC 2.6.1.11). Catalysed by acetylornithine/N-succinyldiaminopimelate aminotransferase: HF650_21925.
(5) N-Acetylornithine <=> L-Ornithine. N-Acetylornithine + H2O <=> Acetate + L-Ornithine (R00669, EC 3.5.1.16). Catalysed by acetylornithine deacetylase: argE (HF650_23660).

## Guanine ribonucleotide biosynthesis, IMP => GDP,GTP (module M00050, complete in this genome)
(1) IMP <=> Xanthosine 5'-phosphate. IMP + NAD+ + H2O <=> Xanthosine 5'-phosphate + NADH + H+ (R01130, EC 1.1.1.205). Catalysed by IMP dehydrogenase: guaB (HF650_17525).
(2) Xanthosine 5'-phosphate <=> GMP. ATP + Xanthosine 5'-phosphate + Ammonia <=> AMP + Diphosphate + GMP (R01230, EC 6.3.5.2). Catalysed by GMP synthase (glutamine-hydrolysing): HF650_16590, guaA (HF650_17520), HF650_20940. Alternatively: ATP + Xanthosine 5'-phosphate + L-Glutamine + H2O <=> AMP + Diphosphate + GMP + L-Glutamate (R01231, EC 6.3.5.2). Catalysed by GMP synthase (glutamine-hydrolysing): HF650_16590, guaA, HF650_20940.
(3) GMP <=> GDP. ATP + GMP <=> ADP + GDP (R00332, EC 2.7.4.8). Catalysed by guanylate kinase: gmk (HF650_00335).
(4) GDP <=> GTP. ATP + GDP <=> ADP + GTP (R00330, EC 2.7.4.6). Catalysed by nucleoside-diphosphate kinase: ndk.

## Pyrimidine ribonucleotide biosynthesis, UMP => UDP/UTP,CDP/CTP (module M00052, complete in this genome)
(1) UMP <=> UDP. ATP + UMP <=> ADP + UDP (R00158, EC 2.7.4.22). Catalysed by uridylate kinase: pyrH (HF650_04595).
(2) UDP <=> UTP. ATP + UDP <=> ADP + UTP (R00156, EC 2.7.4.6). Catalysed by nucleoside-diphosphate kinase: ndk.
(3) UTP <=> CTP. ATP + UTP + Ammonia <=> ADP + Orthophosphate + CTP (R00571, EC 6.3.4.2). Catalysed by CTP synthase: pyrG (HF650_04940). Alternatively: ATP + UTP + L-Glutamine + H2O <=> ADP + Orthophosphate + CTP + L-Glutamate (R00573, EC 6.3.4.2). Catalysed by CTP synthase: pyrG.
(4) CTP <=> CDP. ATP + CDP <=> ADP + CTP (R00570, EC 2.7.4.6). Catalysed by nucleoside-diphosphate kinase: ndk.

## Glucuronate degradation, glucuronate => pyruvate + glyceraldehyde-3P (module M00061, complete in this genome)
(1) D-Glucuronate <=> D-Fructuronate (R01482, EC 5.3.1.12). Catalysed by glucuronate isomerase: uxaC (HF650_20865).
(2) D-Fructuronate <=> D-Mannonate. D-Mannonate + NAD+ <=> D-Fructuronate + NADH + H+ (R02454, EC 1.1.1.57). Catalysed by fructuronate reductase: HF650_10960.
(3) D-Mannonate <=> 2-Dehydro-3-deoxy-D-gluconate. D-Mannonate <=> 2-Dehydro-3-deoxy-D-gluconate + H2O (R05606, EC 4.2.1.8). Catalysed by mannonate dehydratase: uxuA (HF650_15855), uxuA (HF650_19700); mannonate dehydratase: HF650_05910.
(4) 2-Dehydro-3-deoxy-D-gluconate <=> 2-Dehydro-3-deoxy-6-phospho-D-gluconate. ATP + 2-Dehydro-3-deoxy-D-gluconate <=> ADP + 2-Dehydro-3-deoxy-6-phospho-D-gluconate (R01541, EC 2.7.1.45). Catalysed by 2-dehydro-3-deoxygluconokinase: HF650_00925, HF650_01125.
(5) 2-Dehydro-3-deoxy-6-phospho-D-gluconate <=> Pyruvate + D-Glyceraldehyde 3-phosphate. 2-Dehydro-3-deoxy-6-phospho-D-gluconate <=> D-Glyceraldehyde 3-phosphate + Pyruvate (R05605, EC 4.1.2.14). Catalysed by 2-dehydro-3-deoxyphosphogluconate aldolase / (4S)-4-hydroxy-2-oxoglutarate aldolase: kdgA (HF650_13860).

## ADP-LDmanHep biosynthesis, sedoheptulose-7P => ADP-LDmanHep (module M00064, complete in this genome)
(1) Sedoheptulose 7-phosphate <=> D-glycero-beta-D-manno-Heptose 7-phosphate (R05645, EC 5.3.1.28). Catalysed by D-sedoheptulose 7-phosphate isomerase: lpcA (HF650_05080).
(2) D-glycero-beta-D-manno-Heptose 7-phosphate <=> D-glycero-beta-D-manno-Heptose 1,7-bisphosphate. ATP + D-glycero-beta-D-manno-Heptose 7-phosphate <=> ADP + D-glycero-beta-D-manno-Heptose 1,7-bisphosphate (R05646, EC 2.7.1.167). Catalysed by D-beta-D-heptose 7-phosphate kinase / D-beta-D-heptose 1-phosphate adenosyltransferase: hldE (HF650_20650).
(3) D-glycero-beta-D-manno-Heptose 1,7-bisphosphate <=> D-glycero-beta-D-manno-Heptose 1-phosphate. D-glycero-beta-D-manno-Heptose 1,7-bisphosphate + H2O <=> D-glycero-beta-D-manno-Heptose 1-phosphate + Orthophosphate (R05647, EC 3.1.3.82). Catalysed by D-glycero-D-manno-heptose 1,7-bisphosphate phosphatase: gmhB (HF650_04740).
(4) D-glycero-beta-D-manno-Heptose 1-phosphate <=> ADP-D-glycero-beta-D-manno-heptose. ATP + D-glycero-beta-D-manno-Heptose 1-phosphate <=> Diphosphate + ADP-D-glycero-beta-D-manno-heptose (R05644, EC 2.7.7.70). Catalysed by D-beta-D-heptose 7-phosphate kinase / D-beta-D-heptose 1-phosphate adenosyltransferase: hldE.
(5) ADP-D-glycero-beta-D-manno-heptose <=> ADP-L-glycero-beta-D-manno-heptose (R05176, EC 5.1.3.20). Catalysed by ADP-L-glycero-D-manno-heptose 6-epimerase: rfaD (HF650_00670).

## NAD biosynthesis, aspartate => quinolinate => NAD (module M00115, complete in this genome)
(1) L-Aspartate <=> Iminoaspartate. L-Aspartate + Oxygen <=> Iminoaspartate + Hydrogen peroxide (R00481, EC 1.4.3.16). Catalysed by L-aspartate oxidase: nadB (HF650_17825).
(2) Iminoaspartate <=> Quinolinate. Quinolinate + 2 H2O + Orthophosphate <=> Iminoaspartate + Glycerone phosphate (R04292, EC 2.5.1.72). Catalysed by quinolinate synthase: nadA (HF650_07430).
(3) Quinolinate <=> Nicotinate D-ribonucleotide. Nicotinate D-ribonucleotide + Diphosphate + CO2 <=> Quinolinate + 5-Phospho-alpha-D-ribose 1-diphosphate (R03348, EC 2.4.2.19). Catalysed by nicotinate-nucleotide pyrophosphorylase (carboxylating): nadC (HF650_04310).
(4) Nicotinate D-ribonucleotide <=> Deamino-NAD+. ATP + Nicotinate D-ribonucleotide <=> Diphosphate + Deamino-NAD+ (R03005, EC 2.7.7.1, 2.7.7.18). Catalysed by nicotinate-nucleotide adenylyltransferase: nadD (HF650_07040); HTH-type transcriptional regulator, transcriptional repressor of NAD biosynthesis genes: nadR (HF650_03810), HF650_22665.
(5) Deamino-NAD+ <=> NAD+. ATP + Deamino-NAD+ + Ammonia <=> AMP + Diphosphate + NAD+ (R00189, EC 6.3.1.5). Catalysed by NAD+ synthase: nadE (HF650_10185).

## Pantothenate biosynthesis, valine/L-aspartate => pantothenate (module M00119, complete in this genome)
(1) L-Valine <=> 3-Methyl-2-oxobutanoic acid. Reaction R01214 (HF650_23540), as in step 5 of module M00019.
(2) 3-Methyl-2-oxobutanoic acid <=> 2-Dehydropantoate. 5,10-Methylenetetrahydrofolate + 3-Methyl-2-oxobutanoic acid + H2O <=> Tetrahydrofolate + 2-Dehydropantoate (R01226, EC 2.1.2.11). Catalysed by 3-methyl-2-oxobutanoate hydroxymethyltransferase: panB (HF650_04455).
(3) 2-Dehydropantoate <=> (R)-Pantoate. (R)-Pantoate + NADP+ <=> 2-Dehydropantoate + NADPH + H+ (R02472, EC 1.1.1.169). Catalysed by 2-dehydropantoate 2-reductase: panE (HF650_05655), HF650_17365.
(4) New starting compound: L-Aspartate <=> beta-Alanine. L-Aspartate <=> beta-Alanine + CO2 (R00489, EC 4.1.1.11). Catalysed by aspartate 1-decarboxylase: panD (HF650_04445).
(5) (R)-Pantoate + beta-Alanine <=> Pantothenate. ATP + (R)-Pantoate + beta-Alanine <=> AMP + Diphosphate + Pantothenate (R02473, EC 6.3.2.1). Catalysed by pantoate--beta-alanine ligase: panC (HF650_04450).

## Coenzyme A biosynthesis, pantothenate => CoA (module M00120, complete in this genome)
(1) Pantothenate <=> D-4'-Phosphopantothenate. ATP + Pantothenate <=> ADP + D-4'-Phosphopantothenate (R03018, EC 2.7.1.33). Catalysed by type I pantothenate kinase: coaA (HF650_23100).
(2) D-4'-Phosphopantothenate <=> (R)-4'-Phosphopantothenoyl-L-cysteine. CTP + D-4'-Phosphopantothenate + L-Cysteine <=> CMP + Diphosphate + (R)-4'-Phosphopantothenoyl-L-cysteine (R04231, EC 6.3.2.5). Catalysed by phosphopantothenoylcysteine decarboxylase / phosphopantothenate---cysteine ligase: coaBC (HF650_00575).
(3) (R)-4'-Phosphopantothenoyl-L-cysteine <=> Pantetheine 4'-phosphate. (R)-4'-Phosphopantothenoyl-L-cysteine <=> Pantetheine 4'-phosphate + CO2 (R03269, EC 4.1.1.36). Catalysed by phosphopantothenoylcysteine decarboxylase / phosphopantothenate---cysteine ligase: coaBC.
(4) Pantetheine 4'-phosphate <=> Dephospho-CoA. ATP + Pantetheine 4'-phosphate <=> Diphosphate + Dephospho-CoA (R03035, EC 2.7.7.3). Catalysed by pantetheine-phosphate adenylyltransferase: coaD (HF650_00600).
(5) Dephospho-CoA <=> CoA. ATP + Dephospho-CoA <=> ADP + CoA (R00130, EC 2.7.1.24). Catalysed by dephospho-CoA kinase: coaE (HF650_04285).

## Biotin biosynthesis, pimeloyl-ACP/CoA => biotin (module M00123, complete in this genome)
(1) Pimeloyl-[acyl-carrier protein] <=> 8-Amino-7-oxononanoate. Pimeloyl-[acyl-carrier protein] + L-Alanine <=> 8-Amino-7-oxononanoate + Acyl-carrier protein + CO2 (R10124, EC 2.3.1.47). Catalysed by 8-amino-7-oxononanoate synthase: bioF (HF650_07560).
(2) New starting compound: Pimeloyl-CoA <=> 8-Amino-7-oxononanoate. Pimeloyl-CoA + L-Alanine <=> 8-Amino-7-oxononanoate + CoA + CO2 (R03210, EC 2.3.1.47). Catalysed by 8-amino-7-oxononanoate synthase: bioF.
(3) 8-Amino-7-oxononanoate <=> 7,8-Diaminononanoate. S-Adenosyl-L-methionine + 8-Amino-7-oxononanoate <=> S-Adenosyl-4-methylthio-2-oxobutanoate + 7,8-Diaminononanoate (R03231, EC 2.6.1.62). Catalysed by adenosylmethionine---8-amino-7-oxononanoate aminotransferase: bioA (HF650_07550).
(4) 7,8-Diaminononanoate <=> Dethiobiotin. ATP + 7,8-Diaminononanoate + CO2 <=> ADP + Orthophosphate + Dethiobiotin (R03182, EC 6.3.3.3). Catalysed by dethiobiotin synthetase: bioD (HF650_07570), bioD (HF650_10860).
(5) Dethiobiotin <=> Biotin. Dethiobiotin + Sulfur donor + 2 S-Adenosyl-L-methionine + 2 e- + 2 H+ <=> Biotin + 2 L-Methionine + 2 5'-Deoxyadenosine (R01078, EC 2.8.1.6). Catalysed by biotin synthase: bioB (HF650_07555).

## Galactonate degradation, De Ley-Doudoroff pathway, galactonate => glycerate-3P (module M00552, complete in this genome)
(1) D-Galactonate <=> 2-Dehydro-3-deoxy-D-galactonate. D-Galactonate <=> 2-Dehydro-3-deoxy-D-galactonate + H2O (R03033, EC 4.2.1.6). Catalysed by galactonate dehydratase: dgoD (HF650_00045).
(2) 2-Dehydro-3-deoxy-D-galactonate <=> 2-Dehydro-3-deoxy-6-phospho-D-galactonate. ATP + 2-Dehydro-3-deoxy-D-galactonate <=> ADP + 2-Dehydro-3-deoxy-6-phospho-D-galactonate (R03387, EC 2.7.1.58). Catalysed by 2-dehydro-3-deoxygalactonokinase: HF650_00035, HF650_12740.
(3) 2-Dehydro-3-deoxy-6-phospho-D-galactonate <=> D-Glyceraldehyde 3-phosphate. 2-Dehydro-3-deoxy-6-phospho-D-galactonate <=> Pyruvate + D-Glyceraldehyde 3-phosphate (R01064, EC 4.1.2.21). Catalysed by 2-dehydro-3-deoxyphosphogalactonate aldolase: HF650_00040, HF650_12745.
(4) D-Glyceraldehyde 3-phosphate <=> 3-Phospho-D-glyceroyl phosphate. Reaction R01061 (gapA, gap), as in step 6 of module M00001.
(5) 3-Phospho-D-glyceroyl phosphate <=> 3-Phospho-D-glycerate. Reaction R01512 (pgk), as in step 7 of module M00001.

## Galacturonate degradation, bacteria, galacturonate => pyruvate + glyceraldehyde-3P (module M00631, complete in this genome)
(1) D-Galacturonate <=> D-Tagaturonate (R01983, EC 5.3.1.12). Catalysed by glucuronate isomerase: uxaC.
(2) D-Tagaturonate <=> D-Altronate. D-Altronate + NAD+ <=> D-Tagaturonate + NADH + H+ (R02555, EC 1.1.1.58). Catalysed by tagaturonate reductase: HF650_11150.
(3) D-Altronate <=> 2-Dehydro-3-deoxy-D-gluconate. D-Altronate <=> 2-Dehydro-3-deoxy-D-gluconate + H2O (R01540, EC 4.2.1.7). Catalysed by altronate hydrolase: HF650_20860.
(4) 2-Dehydro-3-deoxy-D-gluconate <=> 2-Dehydro-3-deoxy-6-phospho-D-gluconate. Reaction R01541 (HF650_00925, HF650_01125), as in step 4 of module M00061.
(5) 2-Dehydro-3-deoxy-6-phospho-D-gluconate <=> Pyruvate + D-Glyceraldehyde 3-phosphate. Reaction R05605 (kdgA), as in step 5 of module M00061.

## Arginine succinyltransferase pathway, arginine => glutamate (module M00879, complete in this genome)
(1) L-Arginine <=> N2-Succinyl-L-arginine. Succinyl-CoA + L-Arginine <=> CoA + N2-Succinyl-L-arginine (R00832, EC 2.3.1.109). Catalysed by arginine N-succinyltransferase: astA (HF650_10150).
(2) N2-Succinyl-L-arginine <=> N2-Succinyl-L-ornithine. N2-Succinyl-L-arginine + 2 H2O <=> N2-Succinyl-L-ornithine + CO2 + 2 Ammonia (R04189, EC 3.5.3.23). Catalysed by succinylarginine dihydrolase: astB (HF650_10160).
(3) N2-Succinyl-L-ornithine <=> N-Succinyl-L-glutamate 5-semialdehyde. N2-Succinyl-L-ornithine + 2-Oxoglutarate <=> N-Succinyl-L-glutamate 5-semialdehyde + L-Glutamate (R04217, EC 2.6.1.81). Catalysed by succinylornithine aminotransferase: HF650_10145.
(4) N-Succinyl-L-glutamate 5-semialdehyde <=> N-Succinyl-L-glutamate. N-Succinyl-L-glutamate 5-semialdehyde + NAD+ + H2O <=> N-Succinyl-L-glutamate + NADH + H+ (R05049, EC 1.2.1.71). Catalysed by succinylglutamic semialdehyde dehydrogenase: astD (HF650_10155).
(5) N-Succinyl-L-glutamate <=> L-Glutamate. N-Succinyl-L-glutamate + H2O <=> L-Glutamate + Succinate (R00411, EC 3.5.1.96). Catalysed by succinylglutamate desuccinylase: astE (HF650_10165).

## Molybdenum cofactor biosynthesis, GTP => molybdenum cofactor (module M00880, complete in this genome)
(1) GTP <=> (8S)-3',8-Cyclo-7,8-dihydroguanosine 5'-triphosphate. GTP + S-Adenosyl-L-methionine + Reduced acceptor <=> (8S)-3',8-Cyclo-7,8-dihydroguanosine 5'-triphosphate + 5'-Deoxyadenosine + L-Methionine + Acceptor (R09394, EC 4.1.99.22). Catalysed by GTP 3',8-cyclase: moaA (HF650_07605).
(2) (8S)-3',8-Cyclo-7,8-dihydroguanosine 5'-triphosphate <=> Precursor Z. (8S)-3',8-Cyclo-7,8-dihydroguanosine 5'-triphosphate + H2O <=> Precursor Z + Diphosphate (R11372, EC 4.6.1.17). Catalysed by cyclic pyranopterin monophosphate synthase: moaC (HF650_07615).
(3) Precursor Z <=> Molybdopterin. Precursor Z + 2 Thiocarboxy-[sulfur-carrier protein] <=> Molybdopterin + 2 Sulfur-carrier protein (R09395, EC 2.8.1.12). Catalysed by molybdopterin synthase catalytic subunit: moaE (HF650_07625).
(4) Molybdopterin <=> Adenylated molybdopterin. ATP + Molybdopterin <=> Diphosphate + Adenylated molybdopterin (R09726, EC 2.7.7.75). Catalysed by molybdopterin adenylyltransferase: moaB (HF650_07610); molybdopterin adenylyltransferase: mog (HF650_03920).
(5) Adenylated molybdopterin <=> Molybdoenzyme molybdenum cofactor. Adenylated molybdopterin + Molybdate <=> Molybdoenzyme molybdenum cofactor + AMP + H2O (R09735, EC 2.10.1.1). Catalysed by molybdopterin molybdotransferase: moeA (HF650_08065).

## Adenine ribonucleotide biosynthesis, IMP => ADP,ATP (module M00049, complete in this genome)
(1) IMP <=> N6-(1,2-Dicarboxyethyl)-AMP. GTP + IMP + L-Aspartate <=> GDP + Orthophosphate + N6-(1,2-Dicarboxyethyl)-AMP (R01135, EC 6.3.4.4). Catalysed by adenylosuccinate synthase: purA (HF650_02700).
(2) N6-(1,2-Dicarboxyethyl)-AMP <=> AMP. N6-(1,2-Dicarboxyethyl)-AMP <=> Fumarate + AMP (R01083, EC 4.3.2.2). Catalysed by adenylosuccinate lyase: purB.
(3) AMP <=> ADP. ATP + AMP <=> 2 ADP (R00127, EC 2.7.4.3). Catalysed by adenylate kinase: adk (HF650_06015).
(4) ADP <=> ATP. ATP + NDP <=> ADP + Nucleoside triphosphate (R00331, EC 2.7.4.6). Catalysed by nucleoside-diphosphate kinase: ndk.

## CMP-KDO biosynthesis, ribulose-5P => CMP-KDO (module M00063, complete in this genome)
(1) D-Ribulose 5-phosphate <=> D-Arabinose 5-phosphate. D-Arabinose 5-phosphate <=> D-Ribulose 5-phosphate (R01530, EC 5.3.1.13). Catalysed by arabinose-5-phosphate isomerase: kdsD (HF650_21240).
(2) D-Arabinose 5-phosphate <=> 3-Deoxy-D-manno-octulosonate 8-phosphate. 3-Deoxy-D-manno-octulosonate 8-phosphate + Orthophosphate <=> Phosphoenolpyruvate + D-Arabinose 5-phosphate + H2O (R03254, EC 2.5.1.55). Catalysed by 2-dehydro-3-deoxyphosphooctonate aldolase (KDO 8-P synthase): kdsA (HF650_12490).
(3) 3-Deoxy-D-manno-octulosonate 8-phosphate <=> 3-Deoxy-D-manno-octulosonate. 3-Deoxy-D-manno-octulosonate 8-phosphate + H2O <=> 3-Deoxy-D-manno-octulosonate + Orthophosphate (R03350, EC 3.1.3.45). Catalysed by 3-deoxy-D-manno-octulosonate 8-phosphate phosphatase (KDO 8-P phosphatase): kdsC (HF650_21245).
(4) 3-Deoxy-D-manno-octulosonate <=> CMP-3-deoxy-D-manno-octulosonate. CTP + 3-Deoxy-D-manno-octulosonate <=> Diphosphate + CMP-3-deoxy-D-manno-octulosonate (R03351, EC 2.7.7.38). Catalysed by 3-deoxy-manno-octulosonate cytidylyltransferase (CMP-KDO synthetase): kdsB (HF650_08585).

## Histidine degradation, histidine => N-formiminoglutamate => glutamate (module M00045, complete in this genome)
(1) L-Histidine <=> Urocanate. L-Histidine <=> Urocanate + Ammonia (R01168, EC 4.3.1.3). Catalysed by histidine ammonia-lyase: hutH (HF650_16885).
(2) Urocanate <=> 4-Imidazolone-5-propanoate. 4-Imidazolone-5-propanoate <=> Urocanate + H2O (R02914, EC 4.2.1.49). Catalysed by urocanate hydratase: hutU (HF650_16890).
(3) 4-Imidazolone-5-propanoate <=> N-Formimino-L-glutamate. 4-Imidazolone-5-propanoate + H2O <=> N-Formimino-L-glutamate (R02288, EC 3.5.2.7). Catalysed by imidazolonepropionase: HF650_16905.
(4) N-Formimino-L-glutamate <=> N-Formyl-L-glutamate. Reaction R02286. No gene is listed for this step.
(5) N-Formyl-L-glutamate <=> L-Glutamate. Reaction R00525. No gene is listed for this step.
  Alternative to steps 4-5: N-Formimino-L-glutamate <=> L-Glutamate. N-Formimino-L-glutamate + H2O <=> L-Glutamate + Formamide (R02285, EC 3.5.3.8). Catalysed by formiminoglutamase: HF650_16900.

## Assimilatory sulfate reduction, sulfate => H2S (module M00176, complete in this genome)
(1) Sulfate <=> Adenylyl sulfate. ATP + Sulfate <=> Diphosphate + Adenylyl sulfate (R00529, EC 2.7.7.4). Catalysed by sulfate adenylyltransferase subunit 1: cysN (HF650_19360); sulfate adenylyltransferase subunit 2: cysD (HF650_19365).
(2) Adenylyl sulfate <=> 3'-Phosphoadenylyl sulfate. ATP + Adenylyl sulfate <=> ADP + 3'-Phosphoadenylyl sulfate (R00509, EC 2.7.1.25). Catalysed by adenylylsulfate kinase: cysC (HF650_19355).
(3) 3'-Phosphoadenylyl sulfate <=> Sulfite. Thioredoxin + 3'-Phosphoadenylyl sulfate <=> Thioredoxin disulfide + Sulfite + Adenosine 3',5'-bisphosphate (R02021, EC 1.8.4.8). Catalysed by phosphoadenosine phosphosulfate reductase: cysH (HF650_04995).
(4) Sulfite <=> Hydrogen sulfide. Hydrogen sulfide + 3 NADP+ + 3 H2O <=> Sulfite + 3 NADPH + 3 H+ (R00858, EC 1.8.1.2). Catalysed by sulfite reductase (NADPH) flavoprotein alpha-component: cysJ (HF650_04985); sulfite reductase (NADPH) hemoprotein beta-component: cysI (HF650_04990).

## Glycine cleavage system (module M00621, complete in this genome)
(1) Glycine + Lipoylprotein <=> [Protein]-S8-aminomethyldihydrolipoyllysine + CO2 (R03425, EC 1.4.4.2). Catalysed by glycine cleavage system P protein (glycine dehydrogenase): gcvP (HF650_19930).
(2) [Protein]-S8-aminomethyldihydrolipoyllysine + Tetrahydrofolate <=> Dihydrolipoylprotein + 5,10-Methylenetetrahydrofolate + Ammonia (R04125, EC 2.1.2.10). Catalysed by glycine cleavage system T protein (aminomethyltransferase): gcvT (HF650_19940).
(3) Dihydrolipoylprotein <=> Lipoylprotein. Dihydrolipoylprotein + NAD+ <=> Lipoylprotein + NADH + H+ (R03815, EC 1.8.1.4). Catalysed by dihydrolipoyl dehydrogenase: lpdA.
(4) From the substrate of step 2: Glycine + Tetrahydrofolate <=> Ammonia + 5,10-Methylenetetrahydrofolate. Glycine + Tetrahydrofolate + NAD+ <=> 5,10-Methylenetetrahydrofolate + Ammonia + CO2 + NADH + H+ (R01221, EC 1.4.1.27). Catalysed by glycine cleavage system P protein (glycine dehydrogenase): gcvP; dihydrolipoyl dehydrogenase: lpdA; glycine cleavage system T protein (aminomethyltransferase): gcvT; glycine cleavage system H protein: gcvH (HF650_19935).

## Galactose degradation, Leloir pathway, galactose => alpha-D-glucose-1P (module M00632, complete in this genome)
(1) D-Galactose <=> alpha-D-Galactose (R10619, EC 5.1.3.3). Catalysed by aldose 1-epimerase: galM (HF650_07460).
(2) alpha-D-Galactose <=> alpha-D-Galactose 1-phosphate. ATP + alpha-D-Galactose <=> ADP + alpha-D-Galactose 1-phosphate (R01092, EC 2.7.1.6). Catalysed by galactokinase: galK (HF650_07465).
(3) alpha-D-Galactose 1-phosphate + UDP-glucose <=> UDP-alpha-D-galactose + D-Glucose 1-phosphate. UDP-glucose + alpha-D-Galactose 1-phosphate <=> D-Glucose 1-phosphate + UDP-alpha-D-galactose (R00955, EC 2.7.7.12). Catalysed by UDPglucose--hexose-1-phosphate uridylyltransferase: galT (HF650_07470).
(4) UDP-alpha-D-galactose <=> UDP-glucose. UDP-glucose <=> UDP-alpha-D-galactose (R00291, EC 5.1.3.2). Catalysed by UDP-glucose 4-epimerase: galE (HF650_07475).

## Leucine biosynthesis, 2-oxoisovalerate => 2-oxoisocaproate (module M00432, complete in this genome)
(1) 3-Methyl-2-oxobutanoic acid + Acetyl-CoA <=> alpha-Isopropylmalate. alpha-Isopropylmalate + CoA <=> Acetyl-CoA + 3-Methyl-2-oxobutanoic acid + H2O (R01213, EC 2.3.3.13). Catalysed by 2-isopropylmalate synthase: leuA (HF650_04150), leuA (HF650_06820).
(2) alpha-Isopropylmalate => (2R,3S)-3-Isopropylmalate. alpha-Isopropylmalate <=> 2-Isopropylmaleate + H2O (R03968, EC 4.2.1.33). Catalysed by 3-isopropylmalate/(R)-2-methylmalate dehydratase large subunit: leuC (HF650_04140); 3-isopropylmalate/(R)-2-methylmalate dehydratase small subunit: leuD (HF650_04135). Then: (2R,3S)-3-Isopropylmalate <=> 2-Isopropylmaleate + H2O (R04001, EC 4.2.1.33). Catalysed by 3-isopropylmalate/(R)-2-methylmalate dehydratase large subunit: leuC; 3-isopropylmalate/(R)-2-methylmalate dehydratase small subunit: leuD.
(3) (2R,3S)-3-Isopropylmalate <=> 4-Methyl-2-oxopentanoate. (2R,3S)-3-Isopropylmalate + NAD+ <=> (2S)-2-Isopropyl-3-oxosuccinate + NADH + H+ (R04426, EC 1.1.1.85). Catalysed by 3-isopropylmalate dehydrogenase: leuB (HF650_04145). Then: 4-Methyl-2-oxopentanoate + CO2 <=> (2S)-2-Isopropyl-3-oxosuccinate (R01652). Non-enzymatic.

## Fatty acid biosynthesis, initiation (module M00082, complete in this genome)
(1) Acetyl-CoA <=> Malonyl-CoA. ATP + Acetyl-CoA + HCO3- <=> ADP + Orthophosphate + Malonyl-CoA (R00742, EC 6.4.1.2). Catalysed by acetyl-CoA carboxylase, biotin carboxylase subunit: accC (HF650_21475); acetyl-CoA carboxylase carboxyl transferase subunit alpha: accA (HF650_04665); acetyl-CoA carboxylase carboxyl transferase subunit beta: accD (HF650_16330); acetyl-CoA carboxylase biotin carboxyl carrier protein: accB (HF650_21470).
(2) Malonyl-CoA <=> Malonyl-[acyl-carrier protein]. Malonyl-CoA + Acyl-carrier protein <=> CoA + Malonyl-[acyl-carrier protein] (R01626, EC 2.3.1.39). Catalysed by [acyl-carrier-protein] S-malonyltransferase: HF650_08940, fabD (HF650_09375).
(3) From the substrate of step 1: Acetyl-CoA <=> Acetyl-[acyl-carrier protein]. Reaction R01624. No gene is listed for this step.
(4) Acetyl-[acyl-carrier protein] + Malonyl-[acyl-carrier protein] <=> Acetoacetyl-[acp]. Reaction R04355 (fabB, fabF, HF650_23505), as in step 1 of module M00083.
  Alternative to steps 3-4: Acetyl-CoA + Malonyl-[acyl-carrier protein] <=> Acetoacetyl-[acp]. Acetyl-CoA + Malonyl-[acyl-carrier protein] <=> Acetoacetyl-[acp] + CoA + CO2 (R10707, EC 2.3.1.180). Catalysed by 3-oxoacyl-[acyl-carrier-protein] synthase III: HF650_09370.

## Pyruvate oxidation, pyruvate => acetyl-CoA (module M00307, complete in this genome)
(1) Pyruvate + Thiamin diphosphate => 2-(alpha-Hydroxyethyl)thiamine diphosphate. Pyruvate + Thiamin diphosphate <=> 2-(alpha-Hydroxyethyl)thiamine diphosphate + CO2 (R00014, EC 1.2.4.1, 2.2.1.6). Catalysed by pyruvate dehydrogenase E1 component: aceE (HF650_04345), aceE (HF650_12595); acetolactate synthase I/II/III large subunit: ilvB, ilvI, alsS, HF650_23550; acetolactate synthase I/III small subunit: ilvN; acetolactate synthase II small subunit: ilvM.
(2) 2-(alpha-Hydroxyethyl)thiamine diphosphate + Enzyme N6-(lipoyl)lysine <=> [Dihydrolipoyllysine-residue acetyltransferase] S-acetyldihydrolipoyllysine + Thiamin diphosphate (R03270, EC 1.2.4.1). Catalysed by pyruvate dehydrogenase E1 component: aceE.
(3) [Dihydrolipoyllysine-residue acetyltransferase] S-acetyldihydrolipoyllysine => Acetyl-CoA + Enzyme N6-(dihydrolipoyl)lysine. Acetyl-CoA + Enzyme N6-(dihydrolipoyl)lysine <=> CoA + [Dihydrolipoyllysine-residue acetyltransferase] S-acetyldihydrolipoyllysine (R02569, EC 2.3.1.12). Catalysed by pyruvate dehydrogenase E2 component (dihydrolipoyllysine-residue acetyltransferase): aceF (HF650_04350), HF650_05830.
  Alternative to steps 1-3: Pyruvate <=> Acetyl-CoA. Pyruvate + CoA + NAD+ <=> Acetyl-CoA + CO2 + NADH + H+ (R00209, EC 1.2.1.104). Catalysed by pyruvate dehydrogenase E1 component: aceE; dihydrolipoyl dehydrogenase: lpdA; pyruvate dehydrogenase E2 component (dihydrolipoyllysine-residue acetyltransferase): aceF, HF650_05830. Alternatively: 2 Reduced ferredoxin + Acetyl-CoA + CO2 + 2 H+ <=> 2 Oxidized ferredoxin + Pyruvate + CoA (R01196, EC 1.2.7.1). Catalysed by pyruvate-ferredoxin/flavodoxin oxidoreductase: nifJ (HF650_11990). Alternatively: Pyruvate + CoA + Oxidized flavodoxin <=> Acetyl-CoA + CO2 + Reduced flavodoxin (R10866, EC 1.2.8.1). Catalysed by pyruvate-ferredoxin/flavodoxin oxidoreductase: nifJ.
(4) Enzyme N6-(dihydrolipoyl)lysine <=> Enzyme N6-(lipoyl)lysine. Reaction R07618 (lpdA), as in step 6 of module M00009.
